A KEGG organism pathway
Organism: Sinorhizobium fredii USDA 257 (Prokaryotes > Bacteria > Alphaproteobacteria > Sinorhizobium)
Derived from the reference map by orthology, which does not show that the pathway is active here.

## Reaction sequence 1
(1) L-Aspartate => 4-Phospho-L-aspartate. ATP + L-Aspartate <=> ADP + 4-Phospho-L-aspartate (R00480, EC 2.7.2.4). Catalysed by aspartate kinase: lysC (USDA257_c50200).
(2) 4-Phospho-L-aspartate => L-Aspartate 4-semialdehyde. L-Aspartate 4-semialdehyde + Orthophosphate + NADP+ <=> 4-Phospho-L-aspartate + NADPH + H+ (R02291, EC 1.2.1.11). Catalysed by aspartate-semialdehyde dehydrogenase: asd (USDA257_c58300).
(3) L-Aspartate 4-semialdehyde <=> L-Homoserine. L-Homoserine + NAD+ <=> L-Aspartate 4-semialdehyde + NADH + H+ (R01773, EC 1.1.1.3). Catalysed by homoserine dehydrogenase: hom (USDA257_c35960). Alternatively: L-Homoserine + NADP+ <=> L-Aspartate 4-semialdehyde + NADPH + H+ (R01775, EC 1.1.1.3). Catalysed by homoserine dehydrogenase: hom.
(4) L-Homoserine => O-Phospho-L-homoserine. ATP + L-Homoserine <=> ADP + O-Phospho-L-homoserine (R01771, EC 2.7.1.39). Catalysed by homoserine kinase type II: thrB (USDA257_c06320).
(5) O-Phospho-L-homoserine => L-Threonine. O-Phospho-L-homoserine + H2O <=> L-Threonine + Orthophosphate (R01466, EC 4.2.3.1). Catalysed by threonine synthase: thrC (USDA257_c06400).

## Reaction sequence 2
(1) Betaine => N,N-Dimethylglycine. Betaine + NADH + H+ + Oxygen <=> N,N-Dimethylglycine + NAD+ + Formaldehyde + H2O (R13016, EC 1.14.13.251). Catalysed by glycine betaine monooxygenase A: antA (USDA257_c05850), yeaW (USDA257_c26170); glycine betaine monooxygenase B: hcr1 (USDA257_c05860), hcr2 (USDA257_c26160).
(2) N,N-Dimethylglycine => Sarcosine. N,N-Dimethylglycine + Tetrahydrofolate + Electron-transferring flavoprotein <=> Sarcosine + 5,10-Methylenetetrahydrofolate + Reduced electron-transferring flavoprotein (R01565, EC 1.5.8.4). Catalysed by dimethylglycine dehydrogenase: gcvT5 (USDA257_c45740).
(3) Sarcosine => Glycine. Sarcosine + H2O + Oxygen <=> Glycine + Formaldehyde + Hydrogen peroxide (R00610, EC 1.5.3.1). Catalysed by sarcosine oxidase, subunit alpha: soxA (USDA257_c53200); sarcosine oxidase, subunit beta: soxB (USDA257_c53220); sarcosine oxidase, subunit delta: soxD (USDA257_c53210); sarcosine oxidase, subunit gamma: soxG (USDA257_c53190). Alternatively: Sarcosine + Tetrahydrofolate + Oxygen <=> Glycine + 5,10-Methylenetetrahydrofolate + Hydrogen peroxide (R12967, EC 1.5.3.24). Catalysed by sarcosine oxidase, subunit alpha: soxA; sarcosine oxidase, subunit beta: soxB; sarcosine oxidase, subunit delta: soxD; sarcosine oxidase, subunit gamma: soxG.
(4) Glycine <=> L-Serine. 5,10-Methylenetetrahydrofolate + Glycine + H2O <=> Tetrahydrofolate + L-Serine (R00945, EC 2.1.2.1). Catalysed by glycine hydroxymethyltransferase: glyA (USDA257_c09310).
(5) L-Serine => Pyruvate. L-Serine <=> Pyruvate + Ammonia (R00220, EC 4.3.1.17, 4.3.1.19). Catalysed by L-serine dehydratase: sdaA (USDA257_c34430); threonine dehydratase: tdcB1 (USDA257_c02170), psdht (USDA257_c17870), USDA257_c31370, ilvA (USDA257_c37030).

## Reaction sequence 3
(1) Ectoine => N(alpha)-Acetyl-L-2,4-diaminobutyrate. Ectoine + H2O <=> N(alpha)-Acetyl-L-2,4-diaminobutyrate (R09800, EC 3.5.4.44). Catalysed by ectoine hydrolase: USDA257_c31390.
(2) N(alpha)-Acetyl-L-2,4-diaminobutyrate => L-2,4-Diaminobutanoate. N(alpha)-Acetyl-L-2,4-diaminobutyrate + H2O <=> L-2,4-Diaminobutanoate + Acetate (R09801, EC 3.5.1.125). Catalysed by N2-acetyl-L-2,4-diaminobutanoate deacetylase: USDA257_c31400.
(3) L-2,4-Diaminobutanoate => L-Aspartate 4-semialdehyde. L-Glutamate + L-Aspartate 4-semialdehyde <=> 2-Oxoglutarate + L-2,4-Diaminobutanoate (R06977, EC 2.6.1.76). Catalysed by L-2,4-diaminobutyrate transaminase: USDA257_c31270.
(4) L-Aspartate 4-semialdehyde => L-Aspartate. L-Aspartate 4-semialdehyde + NAD+ + H2O <=> L-Aspartate + NADH + H+ (R09805, EC 1.2.1.-). Catalysed by aspartate-semialdehyde dehydrogenase: gabD6 (USDA257_c31280).

## Reaction sequence 4
(1) 3-Phospho-D-glycerate <=> 3-Phosphonooxypyruvate. 3-Phospho-D-glycerate + NAD+ <=> 3-Phosphonooxypyruvate + NADH + H+ (R01513, EC 1.1.1.95). Catalysed by D-3-phosphoglycerate dehydrogenase / 2-oxoglutarate reductase: serA1 (USDA257_c12960), serA2 (USDA257_c17210), serA4 (USDA257_c51900).
(2) 3-Phosphonooxypyruvate <=> O-Phospho-L-serine. O-Phospho-L-serine + 2-Oxoglutarate <=> 3-Phosphonooxypyruvate + L-Glutamate (R04173, EC 2.6.1.52). Catalysed by phosphoserine aminotransferase: serC (USDA257_c51910).
(3) O-Phospho-L-serine => L-Serine. O-Phospho-L-serine + H2O <=> L-Serine + Orthophosphate (R00582, EC 3.1.3.3). Catalysed by phosphoserine phosphatase: USDA257_c44380.

## Reaction sequence 5
(1) Choline => Betaine aldehyde. Choline + Acceptor <=> Betaine aldehyde + Reduced acceptor (R01025, EC 1.1.99.1). Catalysed by choline dehydrogenase: betA (USDA257_c06730).
(2) Betaine aldehyde => Betaine. Betaine aldehyde + NAD+ + H2O <=> Betaine + NADH + 2 H+ (R02565, EC 1.2.1.8). Catalysed by betaine-aldehyde dehydrogenase: betB (USDA257_c06740), dhaS3 (USDA257_c24430), gbsA (USDA257_c25880). Alternatively: Betaine aldehyde + NADP+ + H2O <=> Betaine + NADPH + 2 H+ (R02566, EC 1.2.1.8). Catalysed by betaine-aldehyde dehydrogenase: betB, dhaS3, gbsA.

## Reaction sequence 6
(1) Glycine + Lipoylprotein <=> [Protein]-S8-aminomethyldihydrolipoyllysine + CO2 (R03425, EC 1.4.4.2). Catalysed by glycine cleavage system P protein (glycine dehydrogenase): gcvP (USDA257_c38070).
(2) [Protein]-S8-aminomethyldihydrolipoyllysine + Tetrahydrofolate <=> Dihydrolipoylprotein + 5,10-Methylenetetrahydrofolate + Ammonia (R04125, EC 2.1.2.10). Catalysed by glycine cleavage system T protein (aminomethyltransferase): gcvT3 (USDA257_c38090).
(3) Dihydrolipoylprotein => Lipoylprotein. Dihydrolipoylprotein + NAD+ <=> Lipoylprotein + NADH + H+ (R03815, EC 1.8.1.4). Catalysed by dihydrolipoyl dehydrogenase: lpdA1 (USDA257_c18870), lpd3 (USDA257_c31420), lpdA2 (USDA257_c34860), lpdV (USDA257_c54080), lpd (USDA257_c55720).
(4) From the substrate of step 2: Glycine + Tetrahydrofolate => Ammonia + 5,10-Methylenetetrahydrofolate. Glycine + Tetrahydrofolate + NAD+ <=> 5,10-Methylenetetrahydrofolate + Ammonia + CO2 + NADH + H+ (R01221, EC 1.4.1.27). Catalysed by glycine cleavage system P protein (glycine dehydrogenase): gcvP; dihydrolipoyl dehydrogenase: lpdA1, lpd3, lpdA2, lpdV, lpd; glycine cleavage system T protein (aminomethyltransferase): gcvT3; glycine cleavage system H protein: gcvH (USDA257_c38080).

## Further reactions
N(gamma)-Acetyldiaminobutyrate => Ectoine. N(gamma)-Acetyldiaminobutyrate <=> H2O + Ectoine (R06979, EC 4.2.1.108). Catalysed by L-ectoine synthase: ectC (USDA257_c58450).
L-Serine + L-Homocysteine => L-Cystathionine. L-Serine + L-Homocysteine <=> L-Cystathionine + H2O (R01290, EC 4.2.1.22). Catalysed by cystathionine beta-synthase: USDA257_c24040.
5-Hydroxyectoine <=> (2S,3S)-2-Acetamido-3-hydroxy-4-aminobutyrate. 5-Hydroxyectoine + H2O <=> (2S,3S)-2-Acetamido-3-hydroxy-4-aminobutyrate (R13638, EC 3.5.4.44). Catalysed by ectoine hydrolase: USDA257_c31390.
(2S,3S)-2-Acetamido-3-hydroxy-4-aminobutyrate => 4-Amino-L-allothreonine. (2S,3S)-2-Acetamido-3-hydroxy-4-aminobutyrate + H2O <=> 4-Amino-L-allothreonine + Acetate (R13639, EC 3.5.1.125). Catalysed by N2-acetyl-L-2,4-diaminobutanoate deacetylase: USDA257_c31400.
L-Threonine <=> Glycine. L-Threonine <=> Glycine + Acetaldehyde (R00751, EC 4.1.2.48). Catalysed by threonine aldolase: ltaE (USDA257_c52830).
Glycine <=> L-2-Amino-3-oxobutanoic acid. Acetyl-CoA + Glycine <=> CoA + L-2-Amino-3-oxobutanoic acid (R00371, EC 2.3.1.29). Catalysed by glycine C-acetyltransferase: kbl (USDA257_c46430).
Glycine <=> Glyoxylate. Glycine + 2-Oxoglutarate <=> Glyoxylate + L-Glutamate (R00372, EC 2.6.1.44). Catalysed by alanine-glyoxylate transaminase / serine-glyoxylate transaminase / serine-pyruvate transaminase: pucG (USDA257_c20700), sgaA2 (USDA257_c22040).
Glycine => 5-Aminolevulinate. Succinyl-CoA + Glycine <=> 5-Aminolevulinate + CoA + CO2 (R00830, EC 2.3.1.37). Catalysed by 5-aminolevulinate synthase: hemA1 (USDA257_c55130), hemA2 (USDA257_c56620).
Glycine <=> L-Allothreonine. L-Allothreonine <=> Glycine + Acetaldehyde (R06171, EC 4.1.2.48). Catalysed by threonine aldolase: ltaE.
L-Threonine => 2-Oxobutanoate. L-Threonine <=> 2-Oxobutanoate + Ammonia (R00996, EC 4.3.1.19). Catalysed by threonine dehydratase: tdcB1, psdht, USDA257_c31370, ilvA.
L-Threonine => L-2-Amino-3-oxobutanoic acid. L-Threonine + NAD+ <=> L-2-Amino-3-oxobutanoic acid + NADH + H+ (R01465, EC 1.1.1.103). Catalysed by threonine 3-dehydrogenase: tdh4 (USDA257_c46420).
L-Serine <=> Hydroxypyruvate. L-Serine + Pyruvate <=> Hydroxypyruvate + L-Alanine (R00585, EC 2.6.1.51). Catalysed by alanine-glyoxylate transaminase / serine-glyoxylate transaminase / serine-pyruvate transaminase: pucG, sgaA2.
L-Serine <=> Glycine. L-Serine + Glyoxylate <=> Hydroxypyruvate + Glycine (R00588, EC 2.6.1.45). Catalysed by alanine-glyoxylate transaminase / serine-glyoxylate transaminase / serine-pyruvate transaminase: pucG, sgaA2.
L-Serine => L-Cysteine. L-Serine + Hydrogen sulfide <=> L-Cysteine + H2O (R00891, EC 4.2.1.22). Catalysed by cystathionine beta-synthase: USDA257_c24040.
L-Serine => Phosphatidylserine. CDP-diacylglycerol + L-Serine <=> CMP + Phosphatidylserine (R01800, EC 2.7.8.8). Catalysed by CDP-diacylglycerol---serine O-phosphatidyltransferase: pssA (USDA257_c08470).
L-Serine => L-Tryptophan. L-Serine + Indoleglycerol phosphate <=> L-Tryptophan + D-Glyceraldehyde 3-phosphate + H2O (R02722, EC 4.2.1.20). Catalysed by tryptophan synthase alpha chain: trpA (USDA257_c58910); tryptophan synthase beta chain: trpB (USDA257_c58900).
D-Glycerate <=> Hydroxypyruvate. D-Glycerate + NAD+ <=> Hydroxypyruvate + NADH + H+ (R01388, EC 1.1.1.81). Catalysed by glyoxylate/hydroxypyruvate reductase: ghrA1 (USDA257_c30050), ghrA2 (USDA257_c59790).
D-Glycerate <=> Hydroxypyruvate. D-Glycerate + NADP+ <=> Hydroxypyruvate + NADPH + H+ (R01392, EC 1.1.1.79, 1.1.1.81). Catalysed by glyoxylate/hydroxypyruvate reductase: ghrA1, ghrA2.
D-Glycerate => 2-Phospho-D-glycerate. D-Glycerate + ATP <=> 2-Phospho-D-glycerate + ADP (R08572, EC 2.7.1.165). Catalysed by glycerate 2-kinase: ttuD1 (USDA257_c15080), ttuD2 (USDA257_c58080).
2-Phospho-D-glycerate <=> 3-Phospho-D-glycerate (R01518, EC 5.4.2.11). Catalysed by 2,3-bisphosphoglycerate-dependent phosphoglycerate mutase: gpmA (USDA257_c59890).

## Compounds on the reference map, across all species
CO2; Ammonia; Pyruvate; Glycine; Glyoxylate; L-Aspartate; L-Serine; L-Tryptophan; L-Cysteine; Tetrahydrofolate; 2-Oxobutanoate; Choline; 5,10-Methylenetetrahydrofolate; Hydroxypyruvate; L-Threonine; 3-Phospho-D-glycerate; Sarcosine; D-Glycerate; L-Homoserine; Creatine; 5-Aminolevulinate; L-Aspartate 4-semialdehyde; Methylglyoxal; Betaine aldehyde; Guanidinoacetate; 2-Phospho-D-glycerate; Betaine; D-Serine; 1,3-Diaminopropane; O-Phospho-L-serine; N,N-Dimethylglycine; O-Phospho-L-homoserine; [Protein]-S8-aminomethyldihydrolipoyllysine; Aminoacetone; Lipoylprotein; L-Cystathionine; Phosphatidylserine; Dihydrolipoylprotein; 4-Phospho-L-aspartate; (R)-1-Aminopropan-2-ol; 3-Phosphonooxypyruvate; L-2,4-Diaminobutanoate; L-2-Amino-3-oxobutanoic acid; L-Allothreonine; Ectoine; N(gamma)-Acetyldiaminobutyrate; 5-Hydroxyectoine; N(alpha)-Acetyl-L-2,4-diaminobutyrate

Name of this pathway: Glycine, serine and threonine metabolism - Sinorhizobium fredii USDA 257
KEGG pathway sfd00260
Class: Metabolism > Amino acid metabolism

Serine is derived from 3-phospho-D-glycerate, an intermediate of glycolysis, and glycine is derived from serine. Threonine is an essential amino acid, which animals cannot synthesize. In bacteria and plants, threonine is derived from aspartate.

## Modules complete in this genome
Serine biosynthesis, glycerate-3P => serine (M00020)
Threonine biosynthesis, aspartate => homoserine => threonine (M00018)
Betaine biosynthesis, choline => betaine (M00555)
Glycine cleavage system (M00621)
Betaine degradation, bacteria, betaine => pyruvate (M00975)
Ectoine degradation, ectoine => aspartate (M00919)

## Related pathways
Glycolysis / Gluconeogenesis; Citrate cycle (TCA cycle); Purine metabolism; Alanine, aspartate and glutamate metabolism; Cysteine and methionine metabolism; Valine, leucine and isoleucine biosynthesis; Lysine biosynthesis; Arginine and proline metabolism; Cyanoamino acid metabolism; D-Amino acid metabolism; Glycerophospholipid metabolism; Sphingolipid metabolism; Pyruvate metabolism; Glyoxylate and dicarboxylate metabolism; Propanoate metabolism; Methane metabolism; Porphyrin metabolism; Sulfur metabolism
